Biotin metabolism in Bacillus subtilis subsp subtilis str SMY
Subsystem of AGORA2 Bacillus subtilis subsp subtilis str SMY, a genome-scale metabolic model of Bacillus subtilis subsp subtilis str SMY, version 2.01. It holds 5 reactions and 7 genes.

reaction | equation | compartment | EC | gene rule | PMID
8-amino-7-oxononanoate synthase | L-alanine + H+ + Pimeloyl-CoA <=> 8-Amino-7-oxononanoate + CO2 + CoA | cytosol | 2.3.1.47 | - | -
adenosylmethionine-8-amino-7-oxononanoate transaminase | 8-Amino-7-oxononanoate + S-Adenosyl-L-methionine <=> S-Adenosyl-4-methylthio-2-oxobutanoate + 7,8-Diaminononanoate | cytosol | 2.6.1.62 | 535024.3.2199.peg or 535024.3.4200.peg | -
dethiobiotin synthase | ATP + CO2 + 7,8-Diaminononanoate => ADP + Dethiobiotin + 3 H+ + phosphate | cytosol | 6.3.3.3 | 535024.3.2197.peg | -
Biotin synthase | S-Adenosyl-L-methionine + Dethiobiotin + Sulfur => Biotin + 5-Deoxyadenosine + H+ + L-methionine | cytosol | 2.8.1.6 | 535024.3.2196.peg | -
biotin-carboxyl-carrier-protein:carbon-dioxide ligase (ADP-forming) | Holocarboxylase (biotin covalent bound to Lys residue of apoC) + ATP + Bicarbonate => ADP + Carboxybiotin-carboxyl-carrier protein + H+ + phosphate | cytosol | - | SMY_RS13360 and unknown gene and SMY_RS12340 and SMY_RS13355 | -